Cardiolipin Biosynthesis CL(i-12:0/i-19:0/a-15:0/i-22:0) (SMP0053376, PW054284)

Organism: Homo sapiens
Category: Disease

Reactions:
1. NADH + Dihydroxyacetone phosphate + Hydrogen Ion => NAD + Glycerol 3-phosphate; enzyme: Glycerol-3-phosphate dehydrogenase [NAD(+)], cytoplasmic (GPD1)
2. Isododecanoyl-CoA + Glycerol 3-phosphate => Coenzyme A + LPA(i-12:0/0:0); enzyme: Glycerol-3-phosphate acyltransferase 1, mitochondrial (GPAM)
3. LPA(i-12:0/0:0) + Isononadecanoyl-CoA => Coenzyme A + PA(i-12:0/i-19:0); enzyme: 1-acyl-sn-glycerol-3-phosphate acyltransferase epsilon (AGPAT5)
4. Cytidine triphosphate + PA(i-12:0/i-19:0) => CDP-DG(i-12:0/i-19:0) + Pyrophosphate; enzyme: Phosphatidate cytidylyltransferase 2 (CDS2); EC 2.7.7.41
5. CDP-DG(i-12:0/i-19:0) + Glycerol 3-phosphate => Cytidine monophosphate + PGP(i-12:0/i-19:0); enzyme: CDP-diacylglycerol--glycerol-3-phosphate 3-phosphatidyltransferase, mitochondrial (PGS1); EC 2.7.8.5
6. Water + PGP(i-12:0/i-19:0) => PG(i-12:0/i-19:0) + Phosphate; enzyme: Phosphatidylglycerophosphatase and protein-tyrosine phosphatase 1 (PTPMT1)
7. CDP-DG(a-15:0/i-22:0) + PG(i-12:0/i-19:0) => Cytidine monophosphate + CL(i-12:0/i-19:0/a-15:0/i-22:0); enzyme: Cardiolipin synthase (CRLS1)

Linked pathways:
Glycolysis via Dihydroxyacetone phosphate

Proteins:
Phosphatidate cytidylyltransferase 2 (CDS2, O95674); Cardiolipin synthase (CRLS1, Q9UJA2); CDP-diacylglycerol--glycerol-3-phosphate 3-phosphatidyltransferase, mitochondrial (PGS1, Q32NB8); Glycerol-3-phosphate acyltransferase 1, mitochondrial (GPAM, Q9HCL2); Glycerol-3-phosphate dehydrogenase [NAD(+)], cytoplasmic (GPD1, P21695); Phosphatidylglycerophosphatase and protein-tyrosine phosphatase 1 (PTPMT1, Q8WUK0); 1-acyl-sn-glycerol-3-phosphate acyltransferase epsilon (AGPAT5, Q9NUQ2)

Metabolites:
CDP-DG(a-15:0/i-22:0); CDP-DG(i-12:0/i-19:0); CL(i-12:0/i-19:0/a-15:0/i-22:0); Coenzyme A; Cytidine monophosphate; Cytidine triphosphate; Dihydroxyacetone phosphate; Glycerol 3-phosphate; Hydrogen Ion; Isododecanoyl-CoA; Isononadecanoyl-CoA; LPA(i-12:0/0:0); NAD; NADH; PA(i-12:0/i-19:0); PG(i-12:0/i-19:0); PGP(i-12:0/i-19:0); Phosphate; Pyrophosphate; Water

Summary:
Cardiolipin (CL) is an important component of the inner mitochondrial membrane where it constitutes about 20% of the total lipid composition. It is essential for the optimal function of numerous enzymes that are involved in mitochondrial energy metabolism. (Wikipedia) Cardiolipin biosynthesis occurs mainly in the mitochondria, but there also exists an alternative synthesis route for CDP-diacylglycerol that takes place in the endoplasmic reticulum. This second route may supplement this pathway. All membrane-localized enzymes are coloured dark green in the image. First, dihydroxyacetone phosphate (or glycerone phosphate) from glycolysis is used by the cytosolic enzyme glycerol-3-phosphate dehydrogenase [NAD(+)] to synthesize sn-glycerol 3-phosphate. Second, the mitochondrial outer membrane enzyme glycerol-3-phosphate acyltransferase esterifies an acyl-group to the sn-1 position of sn-glycerol 3-phosphate to form 1-acyl-sn-glycerol 3-phosphate (lysophosphatidic acid or LPA). Third, the enzyme 1-acyl-sn-glycerol-3-phosphate acyltransferase converts LPA into phosphatidic acid (PA or 1,2-diacyl-sn-glycerol 3-phosphate) by esterifying an acyl-group to the sn-2 position of the glycerol backbone. PA is then transferred to the inner mitochondrial membrane to continue cardiolipin synthesis. Fourth, magnesium-dependent phosphatidate cytidylyltransferase catalyzes the conversion of PA into CDP-diacylglycerol. Fifth, CDP-diacylglycerol--glycerol-3-phosphate 3-phosphatidyltransferase synthesizes phosphatidylglycerophosphate (PGP). Sixth, phosphatidylglycerophosphatase and protein-tyrosine phosphatase dephosphorylates PGP to form phosphatidylglycerol (PG). Last, cardiolipin synthase catalyzes the synthesis of cardiolipin by transferring a phosphatidyl group from a second CDP-diacylglycerol to PG. It requires a divalent metal cation cofactor. Newly synthesized cardiolipins undergo remodeling, a process carried out by the enzyme tafazzin. A mutated tafazzin gene disrupts this post-synthetic remodeling and causes Barth syndrome (BTHS), an X-linked human disease (PMID: 16973164). BTHS patients seem to lack acyl specificity and consequently, many potential cardiolipin species can exist (PMID: 16226238).

References:
PMID 16678169, PMID 21173190, PMID 22409430, PMID 18238778, PMID 16460752, PMID 24549054, PMID 7772607, PMID 14702039, PMID 17974005